Pantothenate and CoA biosynthesis in Streptococcus uberis
Subsystem of 1349.244 (emmamglass/Bacterial_Pathogens_GENRE_Database), a genome-scale metabolic model of Streptococcus uberis. It holds 10 reactions and 8 genes.
The model file names no subsystems; reactions are grouped by the subsystem or pathway that their identifiers have in BiGG, VMH, KEGG or MetaCyc, so a group may be only a fragment of its pathway.
The model names genes by KEGG entries, such as sub:SUB1113. These are probably homologs, not this organism's own genes.

1. Acetolactate Synthase, EC 2.2.1.6
   2 Pyruvate + H+ -> ALCTT + CO2  (cytosol)
   Genes: sub:SUB1113

2. ATP:pantothenate 4'-phosphotransferase, EC 2.7.1.33, 2.7.1.34
   Pantetheine + ATP <-> Phosphopantetheine + ADP + H+  (cytosol)
   Genes: sub:SUB0955

3. Pantetheine-Phosphate Adenylyltransferase, EC 2.7.7.3
   Phosphopantetheine + ATP -> PPi + Dephospho-CoA  (cytosol)
   Genes: sub:SUB1314

4. Dephospho-Coa Kinase, EC 2.7.1.24
   ATP + Dephospho-CoA -> ADP + CoA + H+  (cytosol)
   Genes: sub:SUB0518

5. ATP:pantothenate 4'-phosphotransferase, EC 2.7.1.33
   PAN + ATP <-> 4-phosphopantothenate + ADP + H+  (cytosol)
   Genes: sub:SUB0955

6. (R)-4'-Phosphopantothenate:L-Cysteine Ligase, EC 6.3.2.5
   4-phosphopantothenate + CTP + L-Cysteine -> PPi + CMP + 2 H+ + (R)-4'-Phosphopantothenoyl-L-cysteine  (cytosol)
   Genes: sub:SUB0943

7. N-[(R)-4'-Phosphopantothenoyl]-L-cysteine carboxy-lyase, EC 4.1.1.36
   (R)-4'-Phosphopantothenoyl-L-cysteine + H+ -> CO2 + Phosphopantetheine  (cytosol)
   Genes: sub:SUB0944

8. ATP:pantothenate 4'-phosphotransferase, EC 2.7.1.33
   N-Pantothenoylcysteine + ATP <-> ADP + H+ + (R)-4'-Phosphopantothenoyl-L-cysteine  (cytosol)
   Genes: sub:SUB0955

9. CoA:apo-[acyl-carrier-protein] pantetheinephosphotransferase, EC 2.7.8.-, 2.7.8.7
   apo-ACP + CoA <-> Adenosine 3-5-bisphosphate + ACP  (cytosol)
   Genes: sub:SUB1536

10. (R)-Pantoate:NADP+ 2-oxidoreductase, EC 1.1.1.169
   Pantoate + NADP <-> 2-Dehydropantoate + NADPH + H+  (cytosol)
   Genes: sub:SUB0747